One subsystem of output_orthofinder_from_UTI89 (PaulineGHG/aucomana), a genome-scale metabolic model of an organism or community that the file does not name: 6 reactions and 6 genes.

1. 3,4-dihydroxy-2-butanone 4-phosphate synthase
   D-ribulose 5-phosphate → H+ + formate + 1-deoxy-L-glycero-tetrulose 4-phosphate  (cytosol)
   Genes: SF3081

2. 3,4-dihydroxy-2-butanone 4-phosphate synthase
   3 H2O + GTP → 2 H+ + diphosphate + 2,5-diamino-6-(5-phospho-D-ribosylamino)pyrimidin-4(3H)-one + formate  (cytosol)
   Genes: (SF3081) or (SF1281)

3. diaminohydroxyphosphoribosylaminopyrimidine deaminase; 5-amino-6-(5-phosphoribosylamino)uracil reductase
   H+ + H2O + 2,5-diamino-6-(5-phospho-D-ribosylamino)pyrimidin-4(3H)-one → 5-amino-6-(5-phospho-D-ribosylamino)uracil + ammonium  (cytosol)
   Genes: SF0351

4. diaminohydroxyphosphoribosylaminopyrimidine deaminase; 5-amino-6-(5-phosphoribosylamino)uracil reductase
   5-amino-6-(5-phospho-D-ribosylamino)uracil + NADPH + H+ → 5-amino-6-(5-phospho-D-ribitylamino)uracil + NADP+  (cytosol)
   Genes: SF0351

5. riboflavin synthase alpha chain
   H+ + 2 6,7-dimethyl-8-(1-D-ribityl)lumazine → 5-amino-6-(D-ribitylamino)uracil + riboflavin  (cytosol)
   Genes: (SF0352) or (SF1690)

6. riboflavin biosynthesis protein RibF; riboflavin kinase (flavokinase)
   riboflavin + ATP → FMN + ADP + H+  (cytosol)
   Genes: SF0021

Subsystem: flavin biosynthesis I (bacteria and plants)